Path2Models BMID000000140856: Fatty acid degradation
Organism: Shewanella baltica (strain OS195)
33 reactions and 26 genes.
The model assigns no subsystems; reactions are grouped by the KEGG pathway of their KEGG reaction, so a group may be only a fragment of its pathway. Arrows are two-way because the pipeline did not curate directions.

reaction | equation | compartment | EC | gene rule | PMID
MNXR54966_i: Palmitoyl-CoA:oxygen 2-oxidoreductase | H(+) + palmitoyl-CoA + FAD <=> H(+) + FADH2 + (E)-hexadec-2-enoyl-CoA | intracellular | 1.3.3.6, 1.3.8.7, 1.3.8.8, 1.3.8.9, 1.3.99.-, 1.3.99.13, 1.3.99.3 | Sbal195_2067 | -
MNXR1871_i: (S)-3-Hydroxyhexadecanoyl-CoA hydro-lyase | H2O + (E)-hexadec-2-enoyl-CoA <=> (S)-3-hydroxypalmitoyl-CoA | intracellular | 4.2.1.17, 4.2.1.74 | Sbal195_0020 or Sbal195_2855 | -
MNXR2906_i: (S)-3-Hydroxyhexadecanoyl-CoA:NAD+ oxidoreductase | H(+) + NADH(2-) + 3-oxopalmitoyl-CoA(4-) <=> NAD(+) + (S)-3-hydroxypalmitoyl-CoA | intracellular | 1.1.1.211, 1.1.1.35 | Sbal195_0020 or Sbal195_2855 | -
MNXR2899_i: (S)-3-Hydroxybutanoyl-CoA:NAD+ oxidoreductase | H(+) + NADH(2-) + acetoacetyl-CoA(4-) <=> (S)-3-hydroxybutanoyl-CoA(4-) + NAD(+) | intracellular | 1.1.1.157, 1.1.1.211, 1.1.1.35 | Sbal195_0020 or Sbal195_2855 | -
MNXR1863_i: (S)-3-Hydroxybutanoyl-CoA hydro-lyase | H2O + crotonoyl-CoA(4-) <=> (S)-3-hydroxybutanoyl-CoA(4-) | intracellular | 4.2.1.-, 4.2.1.116, 4.2.1.17, 4.2.1.55 | Sbal195_0020 or Sbal195_2855 or MetaCyc_GH6B_834_MONOMER or MetaCyc_GH6B_1568_MONOMER or MetaCyc_GH6B_1569_MONOMER or MetaCyc_GH6B_3075_MONOMER or MetaCyc_GH6B_4046_MONOMER | -
MNXR6494_i: (S)-3-Hydroxybutanoyl-CoA 3-epimerase | (R)-3-hydroxybutanoyl-CoA(4-) <=> (S)-3-hydroxybutanoyl-CoA(4-) | intracellular | 5.1.2.3 | Sbal195_0020 or Sbal195_2855 | -
MNXR2901_i: (S)-hydroxyhexanoyl-CoA:NAD+ oxidoreductase | H(+) + NADH(2-) + 3-oxohexanoyl-CoA <=> (S)-3-hydroxyhexanoyl-CoA + NAD(+) | intracellular | 1.1.1.211, 1.1.1.35 | Sbal195_0020 or Sbal195_2855 | -
MNXR1866_i: (S)-Hydroxyhexanoyl-CoA hydro-lyase | H2O + trans-hex-2-enoyl-CoA <=> (S)-3-hydroxyhexanoyl-CoA | intracellular | 4.2.1.-, 4.2.1.17, 4.2.1.74 | Sbal195_0020 or Sbal195_2855 | -
MNXR2902_i: (S)-hydroxyoctanoyl-CoA:NAD+ oxidoreductase | H(+) + NADH(2-) + 3-oxooctanoyl-CoA <=> (S)-3-hydroxyoctanoyl-CoA + NAD(+) | intracellular | 1.1.1.211, 1.1.1.35 | Sbal195_0020 or Sbal195_2855 | -
MNXR1867_i: (S)-Hydroxyoctanoyl-CoA hydro-lyase | H2O + trans-oct-2-enoyl-CoA <=> (S)-3-hydroxyoctanoyl-CoA | intracellular | 4.2.1.17, 4.2.1.74 | Sbal195_0020 or Sbal195_2855 | -
MNXR2903_i: (S)-hydroxydecanoyl-CoA:NAD+ oxidoreductase | H(+) + NADH(2-) + 3-oxodecanoyl-CoA <=> (S)-3-hydroxydecanoyl-CoA + NAD(+) | intracellular | 1.1.1.211, 1.1.1.35 | Sbal195_0020 or Sbal195_2855 | -
MNXR1868_i: (S)-Hydroxydecanoyl-CoA hydro-lyase | H2O + trans-dec-2-enoyl-CoA <=> (S)-3-hydroxydecanoyl-CoA | intracellular | 4.2.1.17, 4.2.1.74 | Sbal195_0020 or Sbal195_2855 or MetaCyc_GH6B_834_MONOMER or MetaCyc_GH6B_1568_MONOMER or MetaCyc_GH6B_1569_MONOMER or MetaCyc_GH6B_3075_MONOMER or MetaCyc_GH6B_4046_MONOMER | -
MNXR2904_i: (S)-3-hydroxydodecanoyl-CoA:NAD+ oxidoreductase | H(+) + NADH(2-) + 3-oxolauroyl-CoA <=> (S)-3-hydroxylauroyl-CoA + NAD(+) | intracellular | 1.1.1.211, 1.1.1.35 | Sbal195_0020 or Sbal195_2855 | -
MNXR1869_i: (S)-3-Hydroxydodecanoyl-CoA hydro-lyase | H2O + trans-dodec-2-enoyl-CoA(4-) <=> (S)-3-hydroxylauroyl-CoA | intracellular | 4.2.1.17, 4.2.1.74 | Sbal195_0020 or Sbal195_2855 | -
MNXR5765_i: primary_alcohol:NAD+ oxidoreductase | H(+) + NADH(2-) + aldehyde <=> NAD(+) + a primary alcohol | intracellular | 1.1.1.1, 1.1.1.71 | Sbal195_1348 or Sbal195_1955 or Sbal195_2526 or MetaCyc_GH6B_1728_MONOMER or MetaCyc_GH6B_2007_MONOMER or MetaCyc_GH6B_4205_MONOMER | -
MNXR2905_i: (S)-3-Hydroxytetradecanoyl-CoA:NAD+ oxidoreductase | H(+) + NADH(2-) + 3-oxotetradecanoyl-CoA <=> (S)-3-hydroxytetradecanoyl-CoA + NAD(+) | intracellular | 1.1.1.211, 1.1.1.35 | Sbal195_0020 or Sbal195_2855 | -
MNXR1870_i: (S)-3-Hydroxytetradecanoyl-CoA hydro-lyase | H2O + trans-tetradec-2-enoyl-CoA <=> (S)-3-hydroxytetradecanoyl-CoA | intracellular | 4.2.1.17, 4.2.1.74 | Sbal195_0020 or Sbal195_2855 | -
MNXR5569_i: Aldehyde:NAD+ oxidoreductase | H2O + aldehyde + NAD(+) <=> 2 H(+) + NADH(2-) + fatty acid anion | intracellular | 1.2.1.3, 1.2.1.5 | Sbal195_0251 or MetaCyc_GH6B_269_MONOMER or MetaCyc_GH6B_1047_MONOMER or MetaCyc_GH6B_1069_MONOMER or MetaCyc_GH6B_1222_MONOMER | -
MNXR54963_i: Decanoyl-CoA:(acceptor) 2,3-oxidoreductase | H(+) + FADH2 + trans-dec-2-enoyl-CoA <=> H(+) + decanoyl-CoA + FAD | intracellular | 1.3.3.6, 1.3.8.7, 1.3.8.8, 1.3.99.-, 1.3.99.13, 1.3.99.3 | Sbal195_2067 | -
MNXR346_i: Decanoyl-CoA:acetyl-CoA C-acyltransferase | CoA + 3-oxolauroyl-CoA <=> acetyl-CoA(4-) + decanoyl-CoA | intracellular | 2.3.1.155, 2.3.1.16, 2.3.1.9 | Sbal195_0019 or Sbal195_2856 | -
MNXR343_i: butanoyl-CoA:acetyl-CoA C-butanoyltransferase | CoA + 3-oxohexanoyl-CoA <=> acetyl-CoA(4-) + butanoyl-CoA | intracellular | 2.3.1.155, 2.3.1.16, 2.3.1.9 | Sbal195_1525 or Sbal195_0019 or Sbal195_2856 | -
MNXR344_i: Hexanoyl-CoA:acetyl-CoA C-acyltransferase | CoA + 3-oxooctanoyl-CoA <=> acetyl-CoA(4-) + hexanoyl-CoA | intracellular | 2.3.1.155, 2.3.1.16, 2.3.1.9 | Sbal195_0019 or Sbal195_2856 | -
MNXR345_i: Octanoyl-CoA:acetyl-CoA C-acyltransferase | CoA + 3-oxodecanoyl-CoA <=> acetyl-CoA(4-) + octanoyl-CoA(4-) | intracellular | 2.3.1.155, 2.3.1.16, 2.3.1.9 | Sbal195_0019 or Sbal195_2856 | -
MNXR347_i: Lauroyl-CoA:acetyl-CoA C-acyltransferase | CoA + 3-oxotetradecanoyl-CoA <=> acetyl-CoA(4-) + lauroyl-CoA(4-) | intracellular | 2.3.1.155, 2.3.1.16, 2.3.1.9 | Sbal195_0019 or Sbal195_2856 | -
MNXR348_i: myristoyl-CoA:acetylCoA C-myristoyltransferase | CoA + 3-oxopalmitoyl-CoA(4-) <=> acetyl-CoA(4-) + myristoyl-CoA(4-) | intracellular | 2.3.1.155, 2.3.1.16, 2.3.1.9 | Sbal195_0019 or Sbal195_2856 | -
MNXR341_i: Acetyl-CoA:acetyl-CoA C-acetyltransferase | CoA + acetoacetyl-CoA(4-) <=> 2 acetyl-CoA(4-) | intracellular | 2.3.1.16, 2.3.1.9 | Sbal195_1525 | -
MNXR54965_i: Tetradecanoyl-CoA:(acceptor) 2,3-oxidoreductase | H(+) + myristoyl-CoA(4-) + FAD <=> H(+) + FADH2 + trans-tetradec-2-enoyl-CoA | intracellular | 1.3.3.6, 1.3.8.7, 1.3.8.8, 1.3.8.9, 1.3.99.-, 1.3.99.13, 1.3.99.3 | Sbal195_2067 | -
MNXR54964_i: Lauroyl-CoA:(acceptor) 2,3-oxidoreductase | H(+) + lauroyl-CoA(4-) + FAD <=> H(+) + FADH2 + trans-dodec-2-enoyl-CoA(4-) | intracellular | 1.3.3.6, 1.3.8.7, 1.3.8.8, 1.3.99.-, 1.3.99.13, 1.3.99.3 | Sbal195_2067 | -
MNXR54962_i: Octanoyl-CoA:oxygen 2-oxidoreductase | H(+) + octanoyl-CoA(4-) + FAD <=> H(+) + FADH2 + trans-oct-2-enoyl-CoA | intracellular | 1.3.3.6, 1.3.8.7, 1.3.8.8, 1.3.99.-, 1.3.99.13, 1.3.99.3 | Sbal195_2067 | -
MNXR54961_i: Hexanoyl-CoA:(acceptor) 2,3-oxidoreductase | H(+) + FADH2 + trans-hex-2-enoyl-CoA <=> H(+) + hexanoyl-CoA + FAD | intracellular | 1.3.3.6, 1.3.8.1, 1.3.8.7, 1.3.8.8, 1.3.99.-, 1.3.99.13, 1.3.99.2, 1.3.99.3 | Sbal195_2067 | -
MNXR54960_i: Butanoyl-CoA:oxygen 2-oxidoreductase | H(+) + crotonoyl-CoA(4-) + FADH2 <=> H(+) + butanoyl-CoA + FAD | intracellular | 1.3.3.6, 1.3.8.1, 1.3.8.7, 1.3.99.-, 1.3.99.2, 1.3.99.3 | Sbal195_2067 | -
MNXR41664_i: cis,cis-3,6-Dodecadienoyl-CoA delta3-cis-delta2-trans-isomerase | trans,cis-Lauro-2,6-dienoyl-CoA <=> cis,cis-3,6-Dodecadienoyl-CoA | intracellular | 5.3.3.8 | Sbal195_0020 or Sbal195_2855 | -
MNXR2003_i: Palmitate:CoA ligase (AMP-forming) | diphosphate(3-) + AMP + palmitoyl-CoA <=> palmitate + CoA + ATP | intracellular | 6.2.1.12, 6.2.1.3 | Sbal195_0080 or Sbal195_1058 or Sbal195_1898 or MetaCyc_GH6B_1950_MONOMER | -